output_orthofinder_from_IAI1 (PaulineGHG/aucomana): octanoyl-[acyl-carrier protein] biosynthesis (mitochondria, yeast)
Organism: an organism or community that the file does not name
8 reactions and 5 genes.

reaction | equation | compartment | EC | gene rule | PMID
acetoacetyl-[acyl-carrier protein] reductase | an acetoacetyl-[acp] + NADPH + H+ -> a (3R)-3-hydroxybutanoyl-[acp] + NADP+ | cytosol | - | EcHS_A1215 | -
(3R)-3-hydroxybutanoyl-[acyl-carrier-protein] hydratase | a (3R)-3-hydroxybutanoyl-[acp] -> H2O + a (2E)-but-2-enoyl-[acp] | cytosol | - | EcHS_A1063 | -
3-oxo-hexanoyl-[acyl-carrier protein] synthase | a butanoyl-[acp] + a malonyl-[acp] + H+ -> a 3-oxohexanoyl-[acp] + CO2 + a soluble [acyl-carrier protein] | cytosol | - | (EcHS_A1217) or (EcHS_A1213) or (EcHS_A2474) | -
3-hydroxyhexanoyl-[acyl-carrier protein] reductase | a 3-oxohexanoyl-[acp] + NADPH + H+ -> a (3R)-3-hydroxyhexanoyl-[acp] + NADP+ | cytosol | - | EcHS_A1215 | -
beta-hydroxydecanoyl thioester dehydrase | a (3R)-3-hydroxyhexanoyl-[acp] -> a (2E)-hex-2-enoyl-[acp] + H2O | cytosol | - | EcHS_A1063 | -
3-oxo-octanoyl-[acyl-carrier protein] synthase | a hexanoyl-[acp] + a malonyl-[acp] + H+ -> a 3-oxooctanoyl-[acp] + CO2 + a soluble [acyl-carrier protein] | cytosol | - | (EcHS_A1213) or (EcHS_A1217) or (EcHS_A2474) | -
3-oxo-octanoyl-[acyl-carrier protein] reductase | a 3-oxooctanoyl-[acp] + H+ + NADPH -> NADP+ + a (3R)-3-hydroxyoctanoyl-[acp] | cytosol | - | EcHS_A1215 | -
beta-hydroxydecanoyl thioester dehydrase | a (3R)-3-hydroxyoctanoyl-[acp] -> a (2E)-oct-2-enoyl-[acp] + H2O | cytosol | - | EcHS_A1063 | -